AGORA2 Staphylococcus epidermidis VCU126: Glyoxylate and dicarboxylate metabolism
Organism: Staphylococcus epidermidis VCU126
6 reactions and 13 genes.

reaction | equation | compartment | EC | gene rule | PMID
2H3OGL: 2-Hydroxy-3-oxoadipate glyoxylate-lyase (carboxylating) | 2-Hydroxy-3-oxoadipate + Carbon dioxide ⇌ 2-Oxoglutarate + glyoxylate + proton | cytosol | - | SEVCU126_RS02510 | -
GLFRDO: glu-L[c]:ferredoxin oxidoreductase (transaminating) | Oxidized ferredoxin + 2 L-glutamate ⇌ 2-Oxoglutarate + Reduced ferredoxin + L-glutamine | cytosol | 1.4.7.1 | 904342.3.1328_5.peg | -
GLXO1: Glyoxylate Oxidase | glyoxylate + Water + Nicotinamide adenine dinucleotide → 2 proton + Nicotinamide adenine dinucleotide - reduced + oxalate(2-) | cytosol | - | WP_002469543.1 or EQW00_RS04705 or SEVCU126_RS04030 or SEVCU126_RS01510 or EQW00_RS04095 or WP_002456688.1 | -
GLYCLTDx: Glycolate dehydrogenase (NAD) | glyoxylate + proton + Nicotinamide adenine dinucleotide - reduced → glycolate + Nicotinamide adenine dinucleotide | cytosol | 1.1.1.26 | ((SEVCU126_RS00615 or SEVCU126_RS06210) and (SEVCU126_RS00615 or SEVCU126_RS06210)) or (SEVCU126_RS06210 or SEVCU126_RS00615) or WP_002477137.1 | -
GLYCLTDy: Glycolate Dehydrogenase (NADP) | glyoxylate + proton + Nicotinamide adenine dinucleotide phosphate - reduced → glycolate + Nicotinamide adenine dinucleotide phosphate | cytosol | 1.1.1.79 | (SEVCU126_RS06210 or SEVCU126_RS00615) and (SEVCU126_RS06210 or SEVCU126_RS00615) | -
PGLYCP: Phosphoglycolate Phosphatase | 2-phosphonatoglycolate(3-) + Water → glycolate + hydrogenphosphate | cytosol | 3.1.3.18 | SEVCU126_RS00695 or SEVCU126_RS00360 | -

Genes: SEVCU126_RS02510, 904342.3.1328_5.peg, WP_002469543.1, EQW00_RS04705, SEVCU126_RS04030, SEVCU126_RS01510, EQW00_RS04095, WP_002456688.1, SEVCU126_RS00615, SEVCU126_RS06210, WP_002477137.1, SEVCU126_RS00695, SEVCU126_RS00360